Path2Models BMID000000141120: Dioxin degradation
Organism: Roseobacter litoralis (strain ATCC 49566 / DSM 6996 / JCM 21268 / NBRC 15278 / OCh 149)
2 reactions and 1 gene.
The model assigns no subsystems; reactions are grouped by the KEGG pathway of their KEGG reaction, so a group may be only a fragment of its pathway. Arrows are two-way because the pipeline did not curate directions.

1. acetaldehyde:NAD+ oxidoreductase (CoA-acetylating) (MNXR353_i), EC 1.2.1.10
   H(+) + NADH(2-) + acetyl-CoA(4-) <=> CoA + acetaldehyde + NAD(+)  (intracellular)
   Genes: MetaCyc_GJEH_1507_MONOMER

2. 4-Oxalocrotonate carboxy-lyase (MNXR59375_i), EC 4.1.1.77
   H(+) + (3E)-2-oxohex-3-enedioate <=> CO(2) + 2-Hydroxy-2,4-pentadienoate  (intracellular)